sboModelWorkspacePostProteins (franciscozorrilla/Chalmers-iGEM2018): Selenocompound metabolism
Organism: Saccharomyces cerevisiae S288C
11 reactions and 16 genes.

reaction | equation | compartment | EC | gene rule | PMID
methionyl-tRNA synthetase | ATP + L-methionine + tRNA(Met) => AMP + diphosphate + Met-tRNA(Met) | mitochondrion | 6.1.1.10 | MSM1 | -
sulfate adenylyltransferase | ATP + H+ + sulphate => 5'-adenylyl sulfate + diphosphate | cytoplasm | 2.7.7.4 | MET3 | -
thioredoxin reductase (NADPH) | H+ + NADPH + TRX1 disulphide => NADP(+) + TRX1 | cytoplasm | 1.8.1.9 | (TRR1 and TRX2) or (TRR1 and TRX1) or TRR1 | -
thioredoxin reductase (NADPH) | H+ + NADPH + TRX1 disulphide => NADP(+) + TRX1 | mitochondrion | 1.8.1.7, 1.8.1.9 | (TRX3 and TRR2) or (TRX3 and GLR1) | -
5-methyltetrahydropteroyltriglutamate-homocysteine S-methyltransferase | 5-methyltetrahydropteroyltri-L-glutamic acid + L-homocysteine => L-methionine + tetrahydropteroyltri-L-glutamic acid | cytoplasm | 2.1.1.14 | MET6 | -
methionyl-tRNA synthetase | ATP + L-methionine + tRNA(Met) => AMP + diphosphate + Met-tRNA(Met) | cytoplasm | 6.1.1.10 | MES1 | -
cystathionine b-lyase | H2O + L-cystathionine => ammonium + L-homocysteine + pyruvate | cytoplasm | 4.4.1.8 | IRC7 or STR3 | -
methionine synthase | 5-methyltetrahydrofolate + L-homocysteine => H+ + L-methionine + THF | cytoplasm | 2.1.1.14 | MET6 | -
cystathionine g-lyase | H2O + L-cystathionine => 2-oxobutanoate + ammonium + L-cysteine | cytoplasm | 4.4.1.1 | CYS3 | -
cystathionine gamma-synthase | L-cysteine + O-acetyl-L-homoserine => acetate + H+ + L-cystathionine | cytoplasm | 2.5.1.48 | STR2 | -
O-succinylhomoserine lyase (L-cysteine) | L-cysteine + O-succinyl-L-homoserine <=> H+ + L-cystathionine + succinate | cytoplasm | 4.4.1.1 | HSU1 or YML082W or CYS3 | -